# Sphingolipid metabolism - Sphingopyxis sp. BSN-002
KEGG pathway spbs00600
Organism: Sphingopyxis sp. BSN-002 (Prokaryotes > Bacteria > Alphaproteobacteria > Sphingopyxis)
The steps and any description are KEGG's general ones. This genome's genes are matched to them by orthology.
Class: Metabolism > Lipid metabolism

Reactions
Digalactosylceramide => Galactosylceramide. Digalactosylceramide + H2O <=> Galactosylceramide + D-Galactose (R04019, EC 3.2.1.22). Catalysed by alpha-galactosidase: L7H23_09815.
Sulfatide => Galactosylceramide. Sulfatide + H2O <=> Galactosylceramide + Sulfate (R04856, EC 3.1.6.1). Catalysed by arylsulfatase: L7H23_06930, L7H23_18075.
alpha-D-Galactosyl-(1->4)-beta-D-galactosyl-(1->4)-beta-D-glucosyl-(1<->1)-ceramide => Lactosylceramide. alpha-D-Galactosyl-(1->4)-beta-D-galactosyl-(1->4)-beta-D-glucosyl-(1<->1)-ceramide + H2O <=> D-Galactose + Lactosylceramide (R03618, EC 3.2.1.22). Catalysed by alpha-galactosidase: L7H23_09815.
